Path2Models BMID000000142648: Glyoxylate and dicarboxylate metabolism
Organism: Fibrobacter succinogenes (strain ATCC 19169 / S85)
11 reactions and 10 genes.
The model assigns no subsystems; reactions are grouped by the KEGG pathway of their KEGG reaction, so a group may be only a fragment of its pathway. Arrows are two-way because the pipeline did not curate directions.

1. isocitrate hydro-lyase (cis-aconitate-forming) (MNXR30609_i), EC 4.2.1.3
   H2O + cis-aconitate(3-) ⇌ isocitrate(3-)  (intracellular)
   Genes: FSU_0588

2. citrate hydro-lyase (cis-aconitate-forming) (MNXR443_i), EC 4.2.1.3, 4.2.1.4
   H2O + cis-aconitate(3-) ⇌ citrate  (intracellular)
   Genes: FSU_0588

3. (S)-malate:NAD+ oxidoreductase (MNXR3464_i), EC 1.1.1.299, 1.1.1.37, 1.1.1.38
   H(+) + NADH(2-) + oxaloacetate ⇌ NAD(+) + (S)-malate  (intracellular)
   Genes: FSU_3185

4. L-Glutamate:ammonia ligase (ADP-forming) (MNXR32767_i), EC 6.3.1.2
   H(+) + L-glutamine zwitterion + ADP + phosphate ⇌ NH4(+) + ATP + L-glutamate  (intracellular)
   Genes: FSU_1578 or FSU_2318

5. Propanoyl-CoA:carbon-dioxide ligase (ADP-forming) (MNXR4384_i), EC 6.4.1.3
   H(+) + (S)-methylmalonyl-CoA(5-) + ADP + phosphate ⇌ ATP + bicarbonate + propionyl-CoA(4-)  (intracellular)
   Genes: FSU_0058

6. N-Formyl-L-aspartate amidohydrolase (MNXR6633_i), EC 3.5.1.15, 3.5.1.8
   H2O + N-formyl-L-aspartate(2-) ⇌ formate + L-aspartate(1-)  (intracellular)
   Genes: FSU_0931

7. 10-Formyltetrahydrofolate amidohydrolase (MNXR2317_i), EC 3.5.1.10
   H2O + 10-formyltetrahydrofolate(2-) ⇌ H(+) + formate + (6S)-5,6,7,8-tetrahydrofolate  (intracellular)
   Genes: FSU_0882

8. 5,10-Methylenetetrahydrofolate:glycine hydroxymethyltransferase (MNXR2619_i), EC 2.1.2.1
   (6R)-5,10-methylenetetrahydrofolate + H2O + glycine ⇌ L-serine + (6S)-5,6,7,8-tetrahydrofolate  (intracellular)
   Genes: FSU_3049

9. L-Serine:glyoxylate aminotransferase (MNXR5465_i), EC 2.6.1.45
   L-serine + glyoxylate ⇌ glycine + 3-hydroxypyruvate  (intracellular)
   Genes: FSU_3049

10. 4-hydroxy-2-oxoglutarate glyoxylate-lyase (pyruvate-forming) (MNXR1487_i), EC 4.1.1.3, 4.1.2.14, 4.1.3.16
   pyruvate + glyoxylate ⇌ 4-hydroxy-2-oxoglutarate(2-)  (intracellular)
   Genes: FSU_2074

11. 2-Phosphoglycolate phosphohydrolase (MNXR4193_i), EC 3.1.3.18
   H2O + 2-phosphonatoglycolate(3-) ⇌ glycolate + phosphate  (intracellular)
   Genes: FSU_0860

Genes: FSU_0588, FSU_3185, FSU_1578, FSU_2318, FSU_3049, FSU_0058, FSU_0931, FSU_2074, FSU_0882, FSU_0860